One subsystem of AGORA2 Streptococcus agalactiae STIR CD 09, a genome-scale metabolic model of Streptococcus agalactiae STIR CD 09, version 2.01: 4 reactions and 8 genes.

1. Adenine Phosphoribosyltransferase, EC 2.4.2.7, 2.4.2.8
   Adenine + 5-Phospho-alpha-D-ribose 1-diphosphate => AMP + Diphosphate  (cytosol)
   Genes: QOR44_RS06015 or SAG0122_RS112875

2. Guanine Phosphoribosyltransferase, EC 2.4.2.22, 2.4.2.7, 2.4.2.8
   Guanine + 5-Phospho-alpha-D-ribose 1-diphosphate => GMP + Diphosphate  (cytosol)
   Genes: SAG0122_RS115370 or hpt

3. Hypoxanthine Phosphoribosyltransferase (Hypoxanthine), EC 2.4.2.8
   Hypoxanthine + 5-Phospho-alpha-D-ribose 1-diphosphate => IMP + Diphosphate  (cytosol)
   Genes: SAG0122_RS115370 or hpt

4. uracil phosphoribosyltransferase, EC 2.4.2.9
   5-Phospho-alpha-D-ribose 1-diphosphate + uracil => Diphosphate + UMP  (cytosol)
   Genes: SAG0122_RS111175 and (SAG0122_RS111175 or upp or WP_000155907.1 or SAG0122_RS116570)

Genes: QOR44_RS06015, SAG0122_RS112875, SAG0122_RS115370, hpt, SAG0122_RS111175, upp, WP_000155907.1, SAG0122_RS116570

Subsystem: Nucleotide salvage pathway